Cardiolipin Biosynthesis CL(15:0/15:0/15:0/20:0) (SMP0204343)

Organism: Homo sapiens
Category: Metabolic

Reactions among these elements
1. Dihydroxyacetone phosphate + NADH => Glycerol 3-phosphate + NAD; catalysed by Glycerol-3-phosphate dehydrogenase [NAD(+)], cytoplasmic (GPD1)
2. CDP-DG(15:0/15:0) + Glycerol 3-phosphate => PGP(15:0/15:0) + Cytidine monophosphate; catalysed by CDP-diacylglycerol--glycerol-3-phosphate 3-phosphatidyltransferase, mitochondrial
3. Pentadecanoyl-CoA + Glycerol 3-phosphate => Coenzyme A + LysoPA(15:0/0:0); catalysed by Glycerol-3-phosphate acyltransferase (GPAM), glycerol-3-phosphate acyltransferase
4. LysoPA(15:0/0:0) + Pentadecanoyl-CoA => Coenzyme A + PA(15:0/15:0); catalysed by 1-Acyl-sn-glycerol-3-phosphate acyltransferase epsilon

Proteins
Glycerol-3-phosphate dehydrogenase [NAD(+)], cytoplasmic (GPD1, P21695); 1-Acyl-sn-glycerol-3-phosphate acyltransferase epsilon (AGPAT5, Q9NUQ2); Phosphatidate cytidylyltransferase 2 (CDS2, O95674); CDP-diacylglycerol--glycerol-3-phosphate 3-phosphatidyltransferase, mitochondrial (PGS1, Q32NB8); Phosphatidylglycerophosphatase and protein-tyrosine phosphatase 1 (PTPMT1, Q8WUK0); Cardiolipin synthase (CRLS1, Q9UJA2); Glycerol-3-phosphate acyltransferase

Genes in the diagram
GPAM

Metabolites
CDP-DG(15:0/15:0); CDP-DG(15:0/20:0); CL(15:0/15:0/15:0/20:0); Coenzyme A; Cytidine monophosphate; Cytidine triphosphate; Dihydroxyacetone phosphate; Glycerol 3-phosphate; Hydrogen Ion; LysoPA(15:0/0:0); NAD; NADH; PA(15:0/15:0); Pentadecanoyl-CoA; PG(16:0/16:0); PGP(15:0/15:0); Phosphate; Pyrophosphate; Water

Summary
Cardiolipin (CL) is an important component of the inner mitochondrial membrane where it constitutes about 20% of the total lipid composition. It is essential for the optimal function of numerous enzymes that are involved in mitochondrial energy metabolism (Wikipedia). Cardiolipin biosynthesis occurs mainly in the mitochondria, but there also exists an alternative synthesis route for CDP-diacylglycerol that takes place in the endoplasmic reticulum. This second route may supplement this pathway. All membrane-localized enzymes are coloured dark green in the image. First, dihydroxyacetone phosphate (or glycerone phosphate) from glycolysis is used by the cytosolic enzyme glycerol-3-phosphate dehydrogenase [NAD(+)] to synthesize sn-glycerol 3-phosphate. Second, the mitochondrial outer membrane enzyme glycerol-3-phosphate acyltransferase esterifies an acyl-group to the sn-1 position of sn-glycerol 3-phosphate to form 1-acyl-sn-glycerol 3-phosphate (lysophosphatidic acid or LPA). Third, the enzyme 1-acyl-sn-glycerol-3-phosphate acyltransferase converts LPA into phosphatidic acid (PA or 1,2-diacyl-sn-glycerol 3-phosphate) by esterifying an acyl-group to the sn-2 position of the glycerol backbone. PA is then transferred to the inner mitochondrial membrane to continue cardiolipin synthesis. Fourth, magnesium-dependent phosphatidate cytidylyltransferase catalyzes the conversion of PA into CDP-diacylglycerol. Fifth, CDP-diacylglycerol--glycerol-3-phosphate 3-phosphatidyltransferase synthesizes phosphatidylglycerophosphate (PGP). Sixth, phosphatidylglycerophosphatase and protein-tyrosine phosphatase dephosphorylates PGP to form phosphatidylglycerol (PG). Last, cardiolipin synthase catalyzes the synthesis of cardiolipin by transferring a phosphatidyl group from a second CDP-diacylglycerol to PG. It requires a divalent metal cation cofactor.

References
PMID 16678169, PMID 21173190, PMID 22409430, PMID 16460752, PMID 24549054, PMID 7772607, PMID 14702039, PMID 17974005